Anaplerotic Reactions in an organism or community that the file does not name
Subsystem of ModelinRefCondition_pgp160_c (bgoli/cbmpy-dev), a genome-scale metabolic model of an organism or community that the file does not name. It holds 3 reactions.
The model file names no subsystems; reactions are grouped by the subsystem or pathway that their identifiers have in BiGG, VMH, KEGG or MetaCyc, so a group may be only a fragment of its pathway.

- CO2 + H2O + Phosphoenolpyruvate → H+ + Phosphate + Oxaloacetate in the cytosol. phosphoenolpyruvate carboxylase (EC 4.1.1.31), no gene assigned.
- H2O + Diphosphate → H+ + 2 Phosphate in the cytosol. inorganic diphosphatase (EC 3.6.1.1), no gene assigned.
- Nicotinamide adenine dinucleotide phosphate + L-Malate → CO2 + Nicotinamide adenine dinucleotide phosphate - reduced + Pyruvate in the cytosol. malic enzyme (NAD) (EC 1.1.1.38, 1.1.1.39), no gene assigned.